Nitrotoluene degradation in Capnocytophaga ochracea (strain ATCC 27872 / DSM 7271 / JCM 12966 / VPI 2845)
Subsystem of Path2Models BMID000000141193, a genome-scale metabolic model of Capnocytophaga ochracea (strain ATCC 27872 / DSM 7271 / JCM 12966 / VPI 2845). It holds 3 reactions and 1 gene.
The model assigns no subsystems; reactions are grouped by the KEGG pathway of their KEGG reaction, so a group may be only a fragment of its pathway. Arrows are two-way because the pipeline did not curate directions.

1. R08042 (MNXR17785_i), EC 1.-.-.-
   H2O + 2-hydroxylamino-4,6-dinitrotoluene + 2 NAD(+) ⇌ 2 H(+) + 2 NADH(2-) + 2,4,6-trinitrotoluene  (intracellular)
   Genes: COCH_RS02475

2. R08017 (MNXR17762_i), EC 1.-.-.-
   2 H(+) + 2 NADH(2-) + 2,4,6-trinitrotoluene ⇌ 4-hydroxylamino-2,6-dinitrotoluene + H2O + 2 NAD(+)  (intracellular)
   Genes: COCH_RS02475

3. R08014 (MNXR8970_i), EC 1.-.-.-, 1.7.1.-
   2 H(+) + 2,4,6-trinitrotoluene + 2 NADPH ⇌ 4-hydroxylamino-2,6-dinitrotoluene + H2O + 2 NADP(+)  (intracellular)
   Genes: COCH_RS02475